CoA synthesis in an organism or community that the file does not name
Subsystem of panAcidaminococcus (opencobra/cobratoolbox), a genome-scale metabolic model of an organism or community that the file does not name. It holds 11 reactions and 10 genes.

1. acyl-carrier protein synthase (ACPS1), EC 2.7.8.7
   apoprotein + CoA → acyl carrier protein + H+ + adenosine 3,5-bismonophosphate(4-)  (cytosol)
   Genes: g.2555.peg.248

2. 2 dehydropantoate formaldehyde lyase 3 methyl 2 oxobutanoate forming (2DHPL)
   2-Dehydropantoate ⇌ 3-methyl-2-oxobutanoate + formaldehyde  (cytosol)
   Genes: g.2555.peg.102 or g.2555.peg.740

3. 3-methyl-2-oxobutanoate hydroxymethyltransferase (MOHMT), EC 2.1.2.11
   3-methyl-2-oxobutanoate + H2O + 5,10-Methylenetetrahydrofolate → 2-Dehydropantoate + 5,6,7,8-Tetrahydrofolate  (cytosol)
   Genes: g.2555.peg.740 or g.2555.peg.102

4. 2 dehydropantoate 2 reductase (DPRr)
   2-Dehydropantoate + H+ + NADPH ⇌ NADP+ + (R)-Pantoate  (cytosol)
   Genes: g.2555.peg.980

5. pantothenate synthase (PANTS), EC 6.3.2.1
   beta-alanine + ATP + (R)-Pantoate → AMP + H+ + (R)-Pantothenate + Diphosphate  (cytosol)
   Genes: 591001.3.peg.798

6. Pantothenate Kinase (PNTK), EC 2.7.1.33
   ATP + (R)-Pantothenate → D-4-Phosphopantothenate + ADP + H+  (cytosol)
   Genes: 591001.3.peg.1577

7. Phosphopantothenate-Cysteine Ligase (PPNCL3), EC 6.3.2, 6.3.2.5
   D-4-Phosphopantothenate + ATP + L-cysteine → N-((R)-4-Phosphopantothenoyl)-L-cysteine + AMP + H+ + Diphosphate  (cytosol)
   Genes: 591001.3.peg.1397

8. Phosphopantothenoylcysteine Decarboxylase (PPCDC), EC 4.1.1.36
   N-((R)-4-Phosphopantothenoyl)-L-cysteine + H+ → CO2 + Pantetheine 4-phosphate  (cytosol)
   Genes: 591001.3.peg.1397

9. Phosphopantetheine Adenylyltransferase (Ec 2.7.7.3) (PTPAT)
   ATP + H+ + Pantetheine 4-phosphate → Dephospho-CoA + Diphosphate  (cytosol)
   Genes: 591001.3.peg.1382

10. Dephospho Coenzyme A Kinase (DPCOAK), EC 2.7.1.24
   ATP + Dephospho-CoA → ADP + CoA + H+  (cytosol)
   Genes: 591001.3.peg.471

11. (R)-4-Phosphopantothenate:L-Cysteine Ligase Ec:6.3.2.5 (r0671)
   D-4-Phosphopantothenate + CTP + L-cysteine → N-((R)-4-Phosphopantothenoyl)-L-cysteine + CMP + H+ + Diphosphate  (cytosol)
   Genes: g.2555.peg.703

Genes: g.2555.peg.102, g.2555.peg.740, g.2555.peg.248, 591001.3.peg.471, g.2555.peg.980, 591001.3.peg.798, 591001.3.peg.1577, 591001.3.peg.1397, 591001.3.peg.1382, g.2555.peg.703